Transport, extracellular in Streptococcus mitis SK575
Subsystem of AGORA2 Streptococcus mitis SK575, a genome-scale metabolic model of Streptococcus mitis SK575, version 2.01. It holds 128 reactions and 116 genes.

- 1,2-Diacyl-sn-glycerol (dioctadecanoyl, n-C18:0) [extracellular space] => 1,2-Diacyl-sn-glycerol (dioctadecanoyl, n-C18:0) [cytosol]. 1,2 diacylglycerol transport (extracellular to cytoplasm, n-C18:0), no gene assigned.
- Acetaldehyde [extracellular space] <=> Acetaldehyde [cytosol]. Acetaldehyde Reversible Transport, no gene assigned.
- N-acetyl-D-glucosamine [extracellular space] + H+ [extracellular space] => N-acetyl-D-glucosamine [cytosol] + H+ [cytosol]. N-acetylglucosamine transport via proton symport irreversible, no gene assigned.
- N-acetyl-D-glucosamine [extracellular space] + Phosphoenolpyruvate [cytosol] => N-acetyl-D-glucosamine 6-phosphate(2-) [cytosol] + Pyruvate [cytosol]. N-Acetyl-D-glucosamine transport via PEP:Pyr PTS (EC 2.7.1.69), encoded by HMPREF1048_RS10980 and unknown genes.
- Acetate [extracellular space] <=> Acetate [cytosol]. acetate transporter, no gene assigned.
- Adenosylcobalamin [extracellular space] + ATP [cytosol] + H2O [cytosol] => Adenosylcobalamin [cytosol] + ADP [cytosol] + H+ [cytosol] + phosphate [cytosol]. Adenosylcobalamin transport via ABC system, encoded by 1095736.3.405_56.peg or 1095736.3.406_54.peg or 1095736.3.407_55.peg.
- L-alanyl-L-aspartate [extracellular space] + ATP [cytosol] + H2O [cytosol] => ADP [cytosol] + L-alanyl-L-aspartate [cytosol] + H+ [cytosol] + phosphate [cytosol]. L-alanyl-L-aspartate transport via ABC system, encoded by HMPREF1048_RS08530 or HMPREF1048_RS08520 or HMPREF1048_RS08525 or (HMPREF1048_RS05930 or HMPREF1048_RS02920 or HMPREF1048_RS08510 or HMPREF1048_RS08350 or HMPREF1048_RS06050 or HMPREF1048_RS09935 or HMPREF1048_RS03750).
- L-alanyl-L-glutamine [extracellular space] + ATP [cytosol] + H2O [cytosol] => ADP [cytosol] + L-alanyl-L-glutamine [cytosol] + H+ [cytosol] + phosphate [cytosol]. L-alanyl-L-glutamine transport via ABC system, encoded by HMPREF1048_RS08530 or HMPREF1048_RS08520 or HMPREF1048_RS08525 or (HMPREF1048_RS08350 or HMPREF1048_RS09935 or HMPREF1048_RS06050 or HMPREF1048_RS03750 or HMPREF1048_RS05930 or HMPREF1048_RS02920 or HMPREF1048_RS08510).
- L-alanyl-L-glutamate [extracellular space] + ATP [cytosol] + H2O [cytosol] => ADP [cytosol] + L-alanyl-L-glutamate [cytosol] + H+ [cytosol] + phosphate [cytosol]. L-alanyl-L-glutamate transport via ABC system, encoded by HMPREF1048_RS08530 or HMPREF1048_RS08520 or HMPREF1048_RS08525 or (HMPREF1048_RS08350 or HMPREF1048_RS09935 or HMPREF1048_RS06050 or HMPREF1048_RS03750 or HMPREF1048_RS05930 or HMPREF1048_RS02920 or HMPREF1048_RS08510).
- L-alanylglycine [extracellular space] + ATP [cytosol] + H2O [cytosol] => ADP [cytosol] + L-alanylglycine [cytosol] + H+ [cytosol] + phosphate [cytosol]. L-alanylglycine transport via ABC system, encoded by HMPREF1048_RS08530 or HMPREF1048_RS08520 or HMPREF1048_RS08525 or (HMPREF1048_RS05930 or HMPREF1048_RS02920 or HMPREF1048_RS08510 or HMPREF1048_RS08350 or HMPREF1048_RS09935 or HMPREF1048_RS06050 or HMPREF1048_RS03750).
- L-alanyl-L-histidine [extracellular space] + ATP [cytosol] + H2O [cytosol] => ADP [cytosol] + L-alanyl-L-histidine [cytosol] + H+ [cytosol] + phosphate [cytosol]. L-alanyl-L-histidine transport via ABC system, encoded by HMPREF1048_RS08530 or HMPREF1048_RS08520 or HMPREF1048_RS08525 or (HMPREF1048_RS08350 or HMPREF1048_RS09935 or HMPREF1048_RS06050 or HMPREF1048_RS03750 or HMPREF1048_RS05930 or HMPREF1048_RS02920 or HMPREF1048_RS08510).
- L-alanyl-L-leucine [extracellular space] + ATP [cytosol] + H2O [cytosol] => ADP [cytosol] + L-alanyl-L-leucine [cytosol] + H+ [cytosol] + phosphate [cytosol]. L-alanyl-L-leucine transport via ABC system, encoded by HMPREF1048_RS08530 or HMPREF1048_RS08520 or HMPREF1048_RS08525 or (HMPREF1048_RS08350 or HMPREF1048_RS03750 or HMPREF1048_RS06050 or HMPREF1048_RS09935 or HMPREF1048_RS08510 or HMPREF1048_RS05930 or HMPREF1048_RS02920).
- L-alanyl-L-threonine [extracellular space] + ATP [cytosol] + H2O [cytosol] => ADP [cytosol] + L-alanyl-L-threonine [cytosol] + H+ [cytosol] + phosphate [cytosol]. L-alanyl-L-threonine transport via ABC system, encoded by HMPREF1048_RS08530 or HMPREF1048_RS08520 or HMPREF1048_RS08525 or (HMPREF1048_RS08350 or HMPREF1048_RS03750 or HMPREF1048_RS06050 or HMPREF1048_RS09935 or HMPREF1048_RS08510 or HMPREF1048_RS02920 or HMPREF1048_RS05930).
- Arbutin [extracellular space] + Phosphoenolpyruvate [cytosol] => Arbutin 6-phosphate [cytosol] + Pyruvate [cytosol]. arbutin transport via PEP:Pyr PTS, encoded by unknown genes and HMPREF1048_RS10980 and unknown genes.
- L-arabinose [extracellular space] + ATP [cytosol] + H2O [cytosol] => ADP [cytosol] + L-arabinose [cytosol] + H+ [cytosol] + phosphate [cytosol]. L-arabinose transport via ABC system (EC 3.6.3.17), encoded by unknown genes and HMPREF1048_RS03535) or HMPREF1048_RS03365.
- L-arginine [extracellular space] + ATP [cytosol] + H2O [cytosol] => ADP [cytosol] + L-arginine [cytosol] + H+ [cytosol] + phosphate [cytosol]. L-arginine transport via ABC system (EC 3.6.3.21), encoded by 1095736.3.1307_30.peg or 1095736.3.1472_30.peg.
- ATP [cytosol] + Biotin [extracellular space] + H2O [cytosol] => ADP [cytosol] + Biotin [cytosol] + H+ [cytosol] + phosphate [cytosol]. Biotin transport via ABC system, encoded by 1095736.3.899_16.peg.
- calcium(2+) [extracellular space] + H+ [cytosol] => calcium(2+) [cytosol] + H+ [extracellular space]. Calcium transport via proton antiport, irreversible, no gene assigned.
- ATP [cytosol] + Cob(I)alamin [extracellular space] + H2O [cytosol] => ADP [cytosol] + Cob(I)alamin [cytosol] + H+ [cytosol] + phosphate [cytosol]. Cob(1)alamin transport via ABC system (EC 3.6.3.33), encoded by HMPREF1048_RS04735 and HMPREF1048_RS04730 and HMPREF1048_RS04740 and unknown gene.
- ATP [cytosol] + Cob(II)alamin [extracellular space] + H2O [cytosol] => ADP [cytosol] + Cob(II)alamin [cytosol] + H+ [cytosol] + phosphate [cytosol]. Cob(II)alamin transport via ABC system, encoded by HMPREF1048_RS04730 and HMPREF1048_RS04740 and HMPREF1048_RS04735.
- ATP [cytosol] + Cadmium [cytosol] + H2O [cytosol] => ADP [cytosol] + Cadmium [extracellular space] + H+ [cytosol] + phosphate [cytosol]. cadmium transport out via ABC system (EC 3.6.3.3, 3.6.3.46), encoded by HMPREF1048_RS11570 or HMPREF1048_RS04880.
- Cadmium [cytosol] + H+ [extracellular space] + potassium [extracellular space] <=> Cadmium [extracellular space] + H+ [cytosol] + potassium [cytosol]. cadmium transport out via antiport, reversible, encoded by HMPREF1048_RS11390.
- potassium [extracellular space] <=> potassium [cytosol]. potassium transport via uniport reversible (facilitated diffusion), no gene assigned.
- H+ [extracellular space] + potassium [cytosol] => H+ [cytosol] + potassium [extracellular space]. potassium proton antiporter irreversible, encoded by (HMPREF1048_RS09435 or HMPREF1048_RS07630) or (HMPREF1048_RS09440 or HMPREF1048_RS07625).
- H+ [extracellular space] + potassium [extracellular space] + Zinc [cytosol] <=> H+ [cytosol] + potassium [cytosol] + Zinc [extracellular space]. Zinc transport out via antiport, encoded by HMPREF1048_RS11390.
- ATP [cytosol] + H2O [cytosol] + Zinc [extracellular space] => ADP [cytosol] + H+ [cytosol] + phosphate [cytosol] + Zinc [cytosol]. zinc transport via ABC system (EC 3.6.3.5), encoded by HMPREF1048_RS06965 and HMPREF1048_RS06970 and unknown gene.
- ATP [cytosol] + L-cysteinylglycine [extracellular space] + H2O [cytosol] => ADP [cytosol] + L-cysteinylglycine [cytosol] + H+ [cytosol] + phosphate [cytosol]. L-cysteinylglycine transport via ABC system, encoded by HMPREF1048_RS08530 or HMPREF1048_RS08520 or HMPREF1048_RS08525 or (HMPREF1048_RS09935 or HMPREF1048_RS06050 or HMPREF1048_RS03750 or HMPREF1048_RS08350 or HMPREF1048_RS02920 or HMPREF1048_RS05930 or HMPREF1048_RS08510).
- CO2 [extracellular space] <=> CO2 [cytosol]. CO2 Transporter via Diffusion, no gene assigned.
- Co2+ [cytosol] <=> Co2+ [extracellular space]. cobalt transport in/out via permease (no H+), encoded by HMPREF1048_RS09360 or HMPREF1048_RS03135.
- ATP [cytosol] + L-cysteine [extracellular space] + H2O [cytosol] => ADP [cytosol] + L-cysteine [cytosol] + H+ [cytosol] + phosphate [cytosol]. L-cysteine transport via ABC system (EC 3.6.3.21), encoded by 1095736.3.277_19.peg or 1095736.3.7_19.peg or 1095736.3.880_20.peg.
- Diacetyl [cytosol] + H+ [extracellular space] => Diacetyl [extracellular space] + H+ [cytosol]. diacetyl transport out via proton antiport, no gene assigned.
- meso-2,6-Diaminoheptanedioate [extracellular space] + ATP [cytosol] + H2O [cytosol] => meso-2,6-Diaminoheptanedioate [cytosol] + ADP [cytosol] + H+ [cytosol] + phosphate [cytosol]. M-diaminopimelic acid ABC transport, no gene assigned.
- ATP [cytosol] + Gemcitabine [extracellular space] + H2O [cytosol] => ADP [cytosol] + Gemcitabine [cytosol] + H+ [cytosol] + phosphate [cytosol]. Gemcitabine (2,2-difluorodeoxycytidine) Purine nucleoside ABC transporter, no gene assigned.
- 2,2-Difluorodeoxyuridine [cytosol] => 2,2-Difluorodeoxyuridine [extracellular space]. 2,2-Difluorodeoxyuridine export, no gene assigned.
- ATP [cytosol] + 2-deoxy-D-ribose [extracellular space] + H2O [cytosol] => ADP [cytosol] + 2-deoxy-D-ribose [cytosol] + H+ [cytosol] + phosphate [cytosol]. Deoxyribose transport via ABC system, encoded by HMPREF1048_RS05810 and HMPREF1048_RS05805 and HMPREF1048_RS05815 and HMPREF1048_RS05820.
- Ethanol [extracellular space] + H+ [extracellular space] <=> Ethanol [cytosol] + H+ [cytosol]. ethanol reversible transport via proton symport, no gene assigned.
- ATP [cytosol] + Fe3+ [extracellular space] + H2O [cytosol] => ADP [cytosol] + Fe3+ [cytosol] + H+ [cytosol] + phosphate [cytosol]. iron (III) transport via ABC system (EC 3.6.3.30), no gene assigned.
- Fe3+ [extracellular space] => Fe3+ [cytosol]. iron III transport, encoded by HMPREF1048_RS09740 and unknown gene.
- Formate [extracellular space] <=> Formate [cytosol]. formate transport via diffusion, no gene assigned.
- D-Fructose [extracellular space] + Phosphoenolpyruvate [cytosol] => D-Fructose 1-phosphate [cytosol] + Pyruvate [cytosol]. D-fructose transport via PEP:Pyr PTS, encoded by HMPREF1048_RS08995 and HMPREF1048_RS08995 and unknown gene and HMPREF1048_RS08995 and HMPREF1048_RS10980.
- D-Fructose [extracellular space] <=> D-Fructose [cytosol]. Transport of D-Fructose via Uniport, no gene assigned.
- galactitol [extracellular space] + Phosphoenolpyruvate [cytosol] => Galactitol 1-phosphate [cytosol] + Pyruvate [cytosol]. Galactitol transport via PEP:Pyr PTS, encoded by HMPREF1048_RS10980 and unknown genes.
- ATP [cytosol] + D-Galactose [extracellular space] + H2O [cytosol] => ADP [cytosol] + D-Galactose [cytosol] + H+ [cytosol] + phosphate [cytosol]. D-galactose transport via ABC system (EC 3.6.3.17), no gene assigned.
- D-Glucosamine [extracellular space] + Phosphoenolpyruvate [cytosol] => D-Glucosamine 6-phosphate [cytosol] + Pyruvate [cytosol]. D-glucosamine transport via PEP:Pyr PTS, encoded by unknown gene and HMPREF1048_RS10980.
- ATP [cytosol] + D-glucose [extracellular space] + H2O [cytosol] => ADP [cytosol] + D-glucose [cytosol] + H+ [cytosol] + phosphate [cytosol]. D-glucose transport via ABC system (EC 3.6.3.17), encoded by (HMPREF1048_RS03535 and unknown genes or HMPREF1048_RS03365.
- D-glucose [extracellular space] + Phosphoenolpyruvate [cytosol] => D-Glucose 6-phosphate [cytosol] + Pyruvate [cytosol]. D-glucose transport via PEP:Pyr PTS, encoded by unknown genes and HMPREF1048_RS10980 and unknown genes or (HMPREF1048_RS11430 and HMPREF1048_RS11430).
- ATP [cytosol] + L-glutamine [extracellular space] + H2O [cytosol] => ADP [cytosol] + L-glutamine [cytosol] + H+ [cytosol] + phosphate [cytosol]. L-glutamine transport via ABC system (EC 3.6.3.21), encoded by (HMPREF1048_RS05870 or HMPREF1048_RS10275) and HMPREF1048_RS05865 and HMPREF1048_RS05865.
- ATP [cytosol] + Glycyl-L-asparagine [extracellular space] + H2O [cytosol] => ADP [cytosol] + Glycyl-L-asparagine [cytosol] + H+ [cytosol] + phosphate [cytosol]. Glycyl-L-asparagine transport via ABC system, encoded by HMPREF1048_RS08530 or HMPREF1048_RS08520 or HMPREF1048_RS08525 or (HMPREF1048_RS05930 or HMPREF1048_RS02920 or HMPREF1048_RS08510 or HMPREF1048_RS09935 or HMPREF1048_RS06050 or HMPREF1048_RS03750 or HMPREF1048_RS08350).
- ATP [cytosol] + Glycyl-L-aspartate [extracellular space] + H2O [cytosol] => ADP [cytosol] + Glycyl-L-aspartate [cytosol] + H+ [cytosol] + phosphate [cytosol]. Glycyl-L-aspartate transport via ABC system, encoded by HMPREF1048_RS08530 or HMPREF1048_RS08520 or HMPREF1048_RS08525 or (HMPREF1048_RS08350 or HMPREF1048_RS06050 or HMPREF1048_RS09935 or HMPREF1048_RS03750 or HMPREF1048_RS05930 or HMPREF1048_RS02920 or HMPREF1048_RS08510).
- ATP [cytosol] + glycine betaine [extracellular space] + H2O [cytosol] => ADP [cytosol] + glycine betaine [cytosol] + H+ [cytosol] + phosphate [cytosol]. Glycine betaine transport via ABC system, encoded by HMPREF1048_RS11370 or HMPREF1048_RS11375.
- ATP [cytosol] + Gly-Cys [extracellular space] + H2O [cytosol] => ADP [cytosol] + Gly-Cys [cytosol] + H+ [cytosol] + phosphate [cytosol]. Gly-Cys ABC transporter, encoded by HMPREF1048_RS08530 or HMPREF1048_RS08520 or HMPREF1048_RS08525 or (HMPREF1048_RS03750 or HMPREF1048_RS06050 or HMPREF1048_RS09935 or HMPREF1048_RS08350 or HMPREF1048_RS08510 or HMPREF1048_RS02920 or HMPREF1048_RS05930).
- Glycerol [cytosol] <=> Glycerol [extracellular space]. Glycerol Transport via Channel, encoded by HMPREF1048_RS06905.
- ATP [cytosol] + Glycyl-L-glutamine [extracellular space] + H2O [cytosol] => ADP [cytosol] + Glycyl-L-glutamine [cytosol] + H+ [cytosol] + phosphate [cytosol]. Glycyl-L-glutamine transport via ABC system, encoded by HMPREF1048_RS08530 or HMPREF1048_RS08520 or HMPREF1048_RS08525 or (HMPREF1048_RS08510 or HMPREF1048_RS02920 or HMPREF1048_RS05930 or HMPREF1048_RS03750 or HMPREF1048_RS06050 or HMPREF1048_RS09935 or HMPREF1048_RS08350).
- ATP [cytosol] + Glycyl-L-glutamate [extracellular space] + H2O [cytosol] => ADP [cytosol] + Glycyl-L-glutamate [cytosol] + H+ [cytosol] + phosphate [cytosol]. Glycyl-L-glutamate transport via ABC system, encoded by HMPREF1048_RS08530 or HMPREF1048_RS08520 or HMPREF1048_RS08525 or (HMPREF1048_RS03750 or HMPREF1048_RS09935 or HMPREF1048_RS06050 or HMPREF1048_RS08350 or HMPREF1048_RS08510 or HMPREF1048_RS02920 or HMPREF1048_RS05930).
- Glycylleucine [extracellular space] + H+ [extracellular space] => Glycylleucine [cytosol] + H+ [cytosol]. Transport of Glycylleucine by the Apical Pept1 Amino Acid Transporters, encoded by HMPREF1048_RS08530 or HMPREF1048_RS08520 or HMPREF1048_RS08525 or (HMPREF1048_RS02920 or HMPREF1048_RS05930 or HMPREF1048_RS08510 or HMPREF1048_RS09935 or HMPREF1048_RS06050 or HMPREF1048_RS03750 or HMPREF1048_RS08350).
- ATP [cytosol] + Glycyl-L-methionine [extracellular space] + H2O [cytosol] => ADP [cytosol] + Glycyl-L-methionine [cytosol] + H+ [cytosol] + phosphate [cytosol]. Glycyl-L-methionine transport via ABC system, encoded by HMPREF1048_RS08530 or HMPREF1048_RS08520 or HMPREF1048_RS08525 or (HMPREF1048_RS03750 or HMPREF1048_RS06050 or HMPREF1048_RS09935 or HMPREF1048_RS08350 or HMPREF1048_RS08510 or HMPREF1048_RS02920 or HMPREF1048_RS05930).
- ATP [cytosol] + Glycylphenylalanine [extracellular space] + H2O [cytosol] => ADP [cytosol] + Glycylphenylalanine [cytosol] + H+ [cytosol] + phosphate [cytosol]. Glycyl-L-phenylalanine transport via ABC system, encoded by HMPREF1048_RS08530 or HMPREF1048_RS08520 or HMPREF1048_RS08525 or (HMPREF1048_RS05930 or HMPREF1048_RS02920 or HMPREF1048_RS08510 or HMPREF1048_RS09935 or HMPREF1048_RS06050 or HMPREF1048_RS03750 or HMPREF1048_RS08350).
- ATP [cytosol] + Glycylproline [extracellular space] + H2O [cytosol] => ADP [cytosol] + Glycylproline [cytosol] + H+ [cytosol] + phosphate [cytosol]. Glycyl-L-proline transport via ABC system, encoded by HMPREF1048_RS08530 or HMPREF1048_RS08520 or HMPREF1048_RS08525 or (HMPREF1048_RS08350 or HMPREF1048_RS03750 or HMPREF1048_RS06050 or HMPREF1048_RS09935 or HMPREF1048_RS08510 or HMPREF1048_RS02920 or HMPREF1048_RS05930).
- ATP [cytosol] + Glycyl-L-tyrosine [extracellular space] + H2O [cytosol] => ADP [cytosol] + Glycyl-L-tyrosine [cytosol] + H+ [cytosol] + phosphate [cytosol]. Glycyl-L-tyrosine transport via ABC system, encoded by HMPREF1048_RS08530 or HMPREF1048_RS08520 or HMPREF1048_RS08525 or (HMPREF1048_RS05930 or HMPREF1048_RS02920 or HMPREF1048_RS08510 or HMPREF1048_RS08350 or HMPREF1048_RS06050 or HMPREF1048_RS09935 or HMPREF1048_RS03750).
- H2O [extracellular space] <=> H2O [cytosol]. H2O Transport via Diffusion, no gene assigned.
- ATP [cytosol] + H2O [cytosol] + Protoheme [extracellular space] => ADP [cytosol] + H+ [cytosol] + Protoheme [cytosol] + phosphate [cytosol]. Heme transport via ABC system (EC 3.6.3.41), no gene assigned.
- ATP [cytosol] + H2O [cytosol] + Hg2+ [cytosol] => ADP [cytosol] + H+ [cytosol] + Hg2+ [extracellular space] + phosphate [cytosol]. Mercury (Hg+2) ABC transporter, encoded by HMPREF1048_RS04880 or HMPREF1048_RS11570.
- L-histidine [cytosol] <=> L-histidine [extracellular space]. Transport of L-Histidine by Y+ Transporter, encoded by 1095736.3.52_16.peg.
- 4-Amino-5-hydroxymethyl-2-methylpyrimidine [extracellular space] + ATP [cytosol] + H2O [cytosol] => 4-Amino-5-hydroxymethyl-2-methylpyrimidine [cytosol] + ADP [cytosol] + H+ [cytosol] + phosphate [cytosol]. Hydroxymethylpyrimidine transport via ABC, encoded by 1095736.3.1745_28.peg or 1095736.3.1746_29.peg or 1095736.3.1747_26.peg.
- ATP [cytosol] + H2O [cytosol] + L-isoleucine [extracellular space] => ADP [cytosol] + H+ [cytosol] + L-isoleucine [cytosol] + phosphate [cytosol]. L-isoleucine transport via ABC system, encoded by 1095736.3.1713_24.peg or 1095736.3.1714_25.peg or 1095736.3.1715_26.peg or 1095736.3.1716_23.peg or 1095736.3.1717_22.peg.
- H+ [extracellular space] + L-isoleucine [extracellular space] <=> H+ [cytosol] + L-isoleucine [cytosol]. L-isoleucine reversible transport via proton symport, encoded by HMPREF1048_RS04185.
- Lactose [extracellular space] + Phosphoenolpyruvate [cytosol] => Lactose 6-phosphate [cytosol] + Pyruvate [cytosol]. Lactose transport via PEP:Pyr PTS (EC 2.8.3.1), encoded by HMPREF1048_RS05335 or HMPREF1048_RS05340 or HMPREF1048_RS05335.
- ATP [cytosol] + H2O [cytosol] + L-leucine [extracellular space] => ADP [cytosol] + H+ [cytosol] + L-leucine [cytosol] + phosphate [cytosol]. L-leucine transport via ABC system, encoded by 1095736.3.1713_24.peg or 1095736.3.1714_25.peg or 1095736.3.1715_26.peg or 1095736.3.1716_23.peg or 1095736.3.1717_22.peg.
- H+ [extracellular space] + L-leucine [extracellular space] <=> H+ [cytosol] + L-leucine [cytosol]. L-leucine reversible transport via proton symport, encoded by HMPREF1048_RS04185.
- H+ [extracellular space] + L-lysine [extracellular space] <=> H+ [cytosol] + L-lysine [cytosol]. L-lysine reversible transport via proton symport, encoded by 1095736.3.1306_23.peg.
- H+ [extracellular space] + L-lactate [extracellular space] <=> H+ [cytosol] + L-lactate [cytosol]. L-Lactate Reversible Transport via Proton Symport, no gene assigned.
- ATP [cytosol] + H2O [cytosol] + Maltohexaose [extracellular space] => ADP [cytosol] + H+ [cytosol] + Maltohexaose [cytosol] + phosphate [cytosol]. maltohexaose transport via ABC system, encoded by HMPREF1048_RS07945 or HMPREF1048_RS07940 or HMPREF1048_RS07950.
- ATP [cytosol] + H2O [cytosol] + maltotriose [extracellular space] => ADP [cytosol] + H+ [cytosol] + maltotriose [cytosol] + phosphate [cytosol]. Maltotriose transport via ABC system (EC 3.6.3), encoded by unknown gene and HMPREF1048_RS07945 and HMPREF1048_RS07950 and HMPREF1048_RS07940.
- ATP [cytosol] + H2O [cytosol] + Maltose [extracellular space] => ADP [cytosol] + H+ [cytosol] + Maltose [cytosol] + phosphate [cytosol]. maltose transport via ABC system (EC 3.6.3.19), encoded by unknown genes and HMPREF1048_RS03535) or HMPREF1048_RS03365 or (HMPREF1048_RS07945 and HMPREF1048_RS07950 and HMPREF1048_RS07940).
- Maltose [extracellular space] + Phosphoenolpyruvate [cytosol] => Maltose 6-phosphate [cytosol] + Pyruvate [cytosol]. maltose transport via PEP:Pyr PTS, encoded by HMPREF1048_RS11430 and HMPREF1048_RS11430 and HMPREF1048_RS10980 and unknown gene.
- ATP [cytosol] + H2O [cytosol] + D-Mannose [extracellular space] => ADP [cytosol] + H+ [cytosol] + D-Mannose [cytosol] + phosphate [cytosol]. mannose transport via ABC transporter, no gene assigned.
- D-Mannose [extracellular space] + Phosphoenolpyruvate [cytosol] => D-Mannose 6-phosphate [cytosol] + Pyruvate [cytosol]. D-mannose transport via PEP:Pyr PTS, encoded by HMPREF1048_RS08165 or (HMPREF1048_RS08155 and unknown gene and HMPREF1048_RS08160 and HMPREF1048_RS08155 and HMPREF1048_RS10980).
- ATP [cytosol] + H2O [cytosol] + L-methionyl-L-alanine [extracellular space] => ADP [cytosol] + H+ [cytosol] + L-methionyl-L-alanine [cytosol] + phosphate [cytosol]. L-methionyl-L-alanine transport via ABC system, encoded by HMPREF1048_RS08530 or HMPREF1048_RS08520 or HMPREF1048_RS08525 or (HMPREF1048_RS08510 or HMPREF1048_RS02920 or HMPREF1048_RS05930 or HMPREF1048_RS03750 or HMPREF1048_RS09935 or HMPREF1048_RS06050 or HMPREF1048_RS08350).
- ATP [cytosol] + H2O [cytosol] + D-Methionine [extracellular space] => ADP [cytosol] + H+ [cytosol] + D-Methionine [cytosol] + phosphate [cytosol]. D-methionine transport via ABC system, encoded by HMPREF1048_RS04105 and HMPREF1048_RS04090 and unknown gene.
- ATP [cytosol] + H2O [cytosol] + L-Methionine Sulfoxide [extracellular space] => ADP [cytosol] + H+ [cytosol] + L-Methionine Sulfoxide [cytosol] + phosphate [cytosol]. L-methionine S-oxide transport via ABC system, encoded by HMPREF1048_RS04105 and unknown gene and HMPREF1048_RS04090.
- ATP [cytosol] + H2O [cytosol] + L-methionine-R-sulfoxide [extracellular space] => ADP [cytosol] + H+ [cytosol] + L-methionine-R-sulfoxide [cytosol] + phosphate [cytosol]. L-methionine R-oxide transport via ABC system, encoded by HMPREF1048_RS04105 and HMPREF1048_RS04090 and unknown gene.
- ATP [cytosol] + H2O [cytosol] + L-methionine [extracellular space] => ADP [cytosol] + H+ [cytosol] + L-methionine [cytosol] + phosphate [cytosol]. L-methionine transport via ABC system, encoded by 1095736.3.1114_23.peg or 1095736.3.1315_26.peg or 1095736.3.1316_27.peg or 1095736.3.1317_28.peg or 1095736.3.1733_23.peg or 1095736.3.278_25.peg or 1095736.3.280_23.peg or 1095736.3.281_23.peg or 1095736.3.282_24.peg or 1095736.3.556_23.peg or 1095736.3.896_23.peg.
- Menaquinone 7 [extracellular space] => Menaquinone 7 [cytosol]. Menaquinone secretion (menaquinone 7), no gene assigned.
- D-Mannitol [extracellular space] + Phosphoenolpyruvate [cytosol] => D-Mannitol 1-phosphate [cytosol] + Pyruvate [cytosol]. mannitol transport via PEP:Pyr PTS, encoded by unknown genes and HMPREF1048_RS10980 and unknown gene.
- ATP [cytosol] + H2O [cytosol] + Mn2+ [extracellular space] => ADP [cytosol] + H+ [cytosol] + Mn2+ [cytosol] + phosphate [cytosol]. manganese transport via ABC system (EC 3.6.3.35), encoded by HMPREF1048_RS06210 and HMPREF1048_RS06215 and unknown gene and HMPREF1048_RS06205.
- H+ [extracellular space] + Mn2+ [extracellular space] => H+ [cytosol] + Mn2+ [cytosol]. manganese transport in via proton symport, encoded by HMPREF1048_RS05220.
- ATP [cytosol] + H2O [cytosol] + Nicotinate [extracellular space] => ADP [cytosol] + H+ [cytosol] + Nicotinate [cytosol] + phosphate [cytosol]. Nicotinic acid transport in via ABC transporter, encoded by 1095736.3.621.peg.
- H+ [extracellular space] + Sodium [cytosol] <=> H+ [cytosol] + Sodium [extracellular space]. Sodium Proton Antiporter (H:Na Is 1:1), encoded by HMPREF1048_RS03425 or (HMPREF1048_RS03425 and unknown gene).
- Ammonium [extracellular space] <=> Ammonium [cytosol]. Transport of Ammonium ion (EC 3.2.1.18), no gene assigned.
- NMN [extracellular space] => NMN [cytosol]. NMN permease, encoded by 1095736.3.1698_8.peg.
- O2 [extracellular space] => O2 [cytosol]. O2 transport in via diffusion, no gene assigned.
- ATP [cytosol] + H2O [cytosol] + Lead [cytosol] => ADP [cytosol] + H+ [cytosol] + Lead [extracellular space] + phosphate [cytosol]. Lead (Pb+2) ABC transporter, encoded by HMPREF1048_RS11570 or HMPREF1048_RS04880.
- ATP [cytosol] + H2O [cytosol] + phosphate [extracellular space] => ADP [cytosol] + H+ [cytosol] + 2 phosphate [cytosol]. phosphate transport via ABC system (EC 3.6.3.27), encoded by HMPREF1048_RS10100 and HMPREF1048_RS10105 and (HMPREF1048_RS10120 or HMPREF1048_RS10115) and HMPREF1048_RS10110.
- 3 Sodium [extracellular space] + phosphate [extracellular space] => 3 Sodium [cytosol] + phosphate [cytosol]. PIt7ir, encoded by WP_000026674.1 or HMPREF1048_RS10945.
- ATP [cytosol] + H2O [cytosol] + (R)-Pantothenate [extracellular space] => ADP [cytosol] + H+ [cytosol] + phosphate [cytosol] + (R)-Pantothenate [cytosol]. Pantothenate transport via ECF transporter, encoded by 1095736.3.620.peg.
- ATP [cytosol] + H2O [cytosol] + L-proline [extracellular space] => ADP [cytosol] + H+ [cytosol] + phosphate [cytosol] + L-proline [cytosol]. L-proline transport via ABC system, encoded by HMPREF1048_RS11370 or HMPREF1048_RS11375.
- ATP [cytosol] + H2O [cytosol] + Putrescine [extracellular space] => ADP [cytosol] + H+ [cytosol] + phosphate [cytosol] + Putrescine [cytosol]. Putrescine-ABC transport (EC 3.6.3.31), encoded by HMPREF1048_RS10160 and unknown genes and HMPREF1048_RS10170 and HMPREF1048_RS10165 and unknown genes.
- ATP [cytosol] + H2O [cytosol] + Pyridoxine [extracellular space] => ADP [cytosol] + H+ [cytosol] + phosphate [cytosol] + Pyridoxine [cytosol]. Pyridoxine transport via ECF transporter, encoded by 1095736.3.1255_18.peg.
- H+ [extracellular space] + Riboflavin [extracellular space] <=> H+ [cytosol] + Riboflavin [cytosol]. riboflavin transport in via proton symport reversible, encoded by HMPREF1048_RS09470.
- ATP [cytosol] + H2O [cytosol] + Riboflavin [extracellular space] => ADP [cytosol] + H+ [cytosol] + phosphate [cytosol] + Riboflavin [cytosol]. Riboflavin Transport (ATP Dependent), encoded by 1095736.3.1319.peg.
- Phosphoenolpyruvate [cytosol] + Salicin [extracellular space] => Pyruvate [cytosol] + Salicin 6-phosphate [cytosol]. salicin transport via PEP:Pyr PTS, encoded by unknown genes and HMPREF1048_RS10980 and unknown genes.
- Phosphoenolpyruvate [cytosol] + D-glucitol [extracellular space] => Pyruvate [cytosol] + D-Sorbitol 6-phosphate [cytosol]. D sorbitol transport via PEPPyr PTS, encoded by HMPREF1048_RS10980 and unknown genes.
- ATP [cytosol] + H2O [cytosol] + Siroheme [extracellular space] => ADP [cytosol] + H+ [cytosol] + phosphate [cytosol] + Siroheme [cytosol]. Siroheme transport via ABC system, no gene assigned.
- H+ [extracellular space] + sulfate [extracellular space] <=> H+ [cytosol] + sulfate [cytosol]. sulfate transport in via proton symport, no gene assigned.
- ATP [cytosol] + H2O [cytosol] + Spermidine [extracellular space] => ADP [cytosol] + H+ [cytosol] + phosphate [cytosol] + Spermidine [cytosol]. spermidine transport via ABC system (EC 3.6.3.31), encoded by unknown genes and HMPREF1048_RS10170 and HMPREF1048_RS10160 and unknown gene and HMPREF1048_RS10165.
- Succinate [cytosol] <=> Succinate [extracellular space]. Succinate transport via diffusion, no gene assigned.
- Phosphoenolpyruvate [cytosol] + Sucrose [extracellular space] => Pyruvate [cytosol] + Sucrose 6-phosphate [cytosol]. sucrose transport via PEP:Pyr PTS (EC 2.7.1.69), encoded by HMPREF1048_RS03265 and HMPREF1048_RS10980 and HMPREF1048_RS03265 and unknown gene.
- ATP [cytosol] + H2O [cytosol] + Thiamin [extracellular space] => ADP [cytosol] + H+ [cytosol] + phosphate [cytosol] + Thiamin [cytosol]. thiamine transport via ABC system, encoded by 1095736.3.804_44.peg or 1095736.3.805_43.peg or 1095736.3.806_42.peg.
- Phosphoenolpyruvate [cytosol] + Trehalose [extracellular space] => Pyruvate [cytosol] + alpha,alpha-Trehalose 6-phosphate [cytosol]. trehalose transport via PEP:Pyr PTS (EC 2.7.1.69), encoded by unknown genes and HMPREF1048_RS10980 and unknown gene.
- H+ [extracellular space] + uracil [extracellular space] => H+ [cytosol] + uracil [cytosol]. uracil transport in via proton symport, encoded by HMPREF1048_RS11035 or HMPREF1048_RS09660.
- ATP [cytosol] + H2O [cytosol] + L-valine [extracellular space] => ADP [cytosol] + H+ [cytosol] + phosphate [cytosol] + L-valine [cytosol]. L-valine transport via ABC system, encoded by 1095736.3.1713_24.peg or 1095736.3.1714_25.peg or 1095736.3.1715_26.peg or 1095736.3.1716_23.peg or 1095736.3.1717_22.peg.
- H+ [extracellular space] + L-valine [extracellular space] <=> H+ [cytosol] + L-valine [cytosol]. L-valine reversible transport via proton symport, encoded by HMPREF1048_RS04185.
- H+ [extracellular space] + Xanthine [extracellular space] => H+ [cytosol] + Xanthine [cytosol]. xanthine transport in via proton symport, encoded by 1095736.3.1705.peg.
- Chloride [extracellular space] <=> Chloride [cytosol]. Major Facilitator(MFS) TCDB:2.A.1.14.6, encoded by HMPREF1048_RS07075.
- 7-Aminoclonazepam [extracellular space] <=> 7-Aminoclonazepam [cytosol]. 7-Aminoclonazepam transport, reversible, hypothetical reaction, no gene assigned.
- 7-Amino Nitrozepam [extracellular space] <=> 7-Amino Nitrozepam [cytosol]. 7-Amino Nitrozepam transport, reversible, hypothetical reaction, no gene assigned.
- Chloramphenicol [extracellular space] <=> Chloramphenicol [cytosol]. Chloramphenicol transport, reversible, hypothetical reaction, no gene assigned.
- Clonazepam [extracellular space] <=> Clonazepam [cytosol]. Clonazepam transport, reversible, hypothetical reaction, no gene assigned.
- Nitrosochloramphenicol [extracellular space] <=> Nitrosochloramphenicol [cytosol]. Nitrosochloramphenicol transport, reversible, hypothetical reaction, no gene assigned.
- Nitrazepam, Benzalin, Neozepam [extracellular space] <=> Nitrazepam, Benzalin, Neozepam [cytosol]. Nitrazepam transport, reversible, hypothetical reaction, no gene assigned.
- ATP [cytosol] + Cu2+ [extracellular space] + H2O [cytosol] => ADP [cytosol] + Cu2+ [cytosol] + H+ [cytosol] + phosphate [cytosol]. Copper transport via ABC system (EC 3.6.3.4), encoded by HMPREF1048_RS04880 or HMPREF1048_RS11570.
- ATP [cytosol] + Cu2+ [cytosol] + H2O [cytosol] => ADP [cytosol] + Cu2+ [extracellular space] + H+ [cytosol] + phosphate [cytosol]. Copper export via ATPase (EC 3.6.3, 3.6.3.4), encoded by HMPREF1048_RS11570 or HMPREF1048_RS04880.
- ATP [cytosol] + Folate [cytosol] + H2O [cytosol] => ADP [cytosol] + Folate [extracellular space] + H+ [cytosol] + phosphate [cytosol]. Folate Transport by ABCa11, encoded by 1095736.3.785_27.peg or 1095736.3.786_27.peg or 1095736.3.787_26.peg.
- Folate [extracellular space] + H+ [extracellular space] <=> Folate [cytosol] + H+ [cytosol]. Folate Transport via Proton Symport, no gene assigned.
- ATP [cytosol] + H2O [cytosol] + magnesium [extracellular space] => ADP [cytosol] + H+ [cytosol] + magnesium [cytosol] + phosphate [cytosol]. magnesium transport via ABC system (EC 3.6.3.2), no gene assigned.
- magnesium [cytosol] <=> magnesium [extracellular space]. magnesium transport in/out via permease (no H+), encoded by (WP_000242266.1 or WP_001149045.1 or KK076_RS08690) or (HMPREF1048_RS09360 or HMPREF1048_RS03135).
- ATP [cytosol] + H2O [cytosol] + D-ribose [cytosol] => ADP [cytosol] + H+ [cytosol] + phosphate [cytosol] + D-ribose [extracellular space]. D-ribose transport out via ABC system, encoded by HMPREF1048_RS05810 and HMPREF1048_RS05815 and HMPREF1048_RS05805 and HMPREF1048_RS05820.
- ATP [cytosol] + H2O [cytosol] + D-ribose [extracellular space] => ADP [cytosol] + H+ [cytosol] + phosphate [cytosol] + D-ribose [cytosol]. D-ribose transport via ABC system (EC 3.6.3.17), encoded by HMPREF1048_RS05820 and HMPREF1048_RS05810 and HMPREF1048_RS05805 and HMPREF1048_RS05815.